Model Exported from COBRA Toolbox (hongzhonglu/yeast_GEM_multi_omics_analysis): Galactose metabolism
Organism: Saccharomyces cerevisiae S288C
5 reactions and 2 genes.

1. UTP-glucose-1-phosphate uridylyltransferase (r_1084)
   D-glucose 1-phosphate + H+ + UTP <=> diphosphate + UDP-D-glucose  (cytoplasm)
   Genes: YHL012W or UGP1
   Note: MetaNetX ID curated (PR #220)

2. ATP:D-tagatose 6-phosphotransferase (r_4393)
   ATP + D-tagatose => ADP + H+ + D-tagatofuranose 6-phosphate  (cytoplasm)

3. D-tagatose 6-phosphate 4-epimerase (r_4394)
   D-tagatofuranose 6-phosphate <=> D-fructose 6-phosphate  (cytoplasm)
   Note: added after the Biolog update (PR #149); D-tagatose_C Source

4. a-galactosidase (stachyose) (r_4585)
   H2O + stachyose => D-galactose + raffinose  (cytoplasm)
   Note: metabolites observed in metabolomics data (PR #156)

5. stachyose synthase (r_4586)
   sucrose + stachyose => 2 raffinose  (cytoplasm)
   Note: metabolites observed in metabolomics data (PR #156)

Genes: YHL012W, UGP1